Exchange and demand reactions in an organism or community that the file does not name
Subsystem of Bacteroides_36 (cgj-tang/MAMBO_MCMC_run), a genome-scale metabolic model of an organism or community that the file does not name. It holds 67 reactions.

Boundary reactions, extracellular_0, both ways: Mg; fe3; Citrate; H+; L-Rhamnose; Vitamin B12; Inosine; K+; Zn2+; Phosphate; L-Lysine; Spermidine; Dulcose; Guanosine; XAN; Deoxyinosine; Deoxyadenosine; chromate; Xylose; Na+; HYXN; Fe(III)dicitrate; Fe2+; Cytidine; Deoxyguanosine; Cl-; Mn2+; Glucuronate; Uridine; PPi; Thymidine; Cd2+; Hg2+; Sulfate; D-Galacturonate; Deoxyuridine; Cbl; Cu2+; Pb; Adenosine; Co2+; Urea; Putrescine; Vitamin B12r; Deoxycytidine; H2O; CO2; O2; Menaquinone 7; Myristic acid; Thiamin; ocdca; L-Tyrosine; Ala-Leu; L-Arginine; Heme; Oxidized glutathione; Folate; Ca2+; 4-Hydroxybenzoate; met-L-ala-L; Riboflavin; ala-L-Thr-L; L-Phenylalanine.

Boundary reactions, cytosol_0, both ways: 4-5-dihydroxy-2-3-pentanedione; glycogen(n-1); Biomass.